A KEGG organism pathway
Organism: Lentilactobacillus buchneri NRRL B-30929 (Prokaryotes > Bacteria > Bacilli > Lentilactobacillus)
Projected from a reference pathway through KEGG orthologs, so not all of it need apply to this organism.

[Reaction sequence 1]
1) L-Aspartate => 4-Phospho-L-aspartate. ATP + L-Aspartate <=> ADP + 4-Phospho-L-aspartate (R00480, EC 2.7.2.4). Catalysed by aspartate kinase: Lbuc_1989, Lbuc_2304.
2) 4-Phospho-L-aspartate => L-Aspartate 4-semialdehyde. L-Aspartate 4-semialdehyde + Orthophosphate + NADP+ <=> 4-Phospho-L-aspartate + NADPH + H+ (R02291, EC 1.2.1.11). Catalysed by aspartate-semialdehyde dehydrogenase: Lbuc_1982.
3) L-Aspartate 4-semialdehyde => (2S,4S)-4-Hydroxy-2,3,4,5-tetrahydrodipicolinate. L-Aspartate 4-semialdehyde + Pyruvate <=> (2S,4S)-4-Hydroxy-2,3,4,5-tetrahydrodipicolinate + H2O (R10147, EC 4.3.3.7). Catalysed by 4-hydroxy-tetrahydrodipicolinate synthase: Lbuc_1985.
4) (2S,4S)-4-Hydroxy-2,3,4,5-tetrahydrodipicolinate => 2,3,4,5-Tetrahydrodipicolinate. 2,3,4,5-Tetrahydrodipicolinate + NAD+ + H2O <=> (2S,4S)-4-Hydroxy-2,3,4,5-tetrahydrodipicolinate + NADH + H+ (R04198, EC 1.17.1.8). Catalysed by 4-hydroxy-tetrahydrodipicolinate reductase: Lbuc_1984. Alternatively: 2,3,4,5-Tetrahydrodipicolinate + NADP+ + H2O <=> (2S,4S)-4-Hydroxy-2,3,4,5-tetrahydrodipicolinate + NADPH + H+ (R04199, EC 1.17.1.8). Catalysed by 4-hydroxy-tetrahydrodipicolinate reductase: Lbuc_1984.
5) 2,3,4,5-Tetrahydrodipicolinate => N-Acetyl-L-2-amino-6-oxopimelate. 2,3,4,5-Tetrahydrodipicolinate + Acetyl-CoA + H2O <=> N-Acetyl-L-2-amino-6-oxopimelate + CoA (R04364, EC 2.3.1.89). Catalysed by tetrahydrodipicolinate N-acetyltransferase: Lbuc_1987.
6) N-Acetyl-L-2-amino-6-oxopimelate => N6-Acetyl-LL-2,6-diaminoheptanedioate. N6-Acetyl-LL-2,6-diaminoheptanedioate + 2-Oxoglutarate <=> N-Acetyl-L-2-amino-6-oxopimelate + L-Glutamate (R04467, EC 2.6.1.-). Catalysed by aminotransferase: Lbuc_0166, Lbuc_0289, Lbuc_1983.
7) N6-Acetyl-LL-2,6-diaminoheptanedioate <=> LL-2,6-Diaminoheptanedioate. N6-Acetyl-LL-2,6-diaminoheptanedioate + H2O <=> Acetate + LL-2,6-Diaminoheptanedioate (R02733, EC 3.5.1.47). Catalysed by N-acetyldiaminopimelate deacetylase: Lbuc_1986.
8) LL-2,6-Diaminoheptanedioate <=> meso-2,6-Diaminoheptanedioate (R02735, EC 5.1.1.7). Catalysed by diaminopimelate epimerase: Lbuc_1990.
9) meso-2,6-Diaminoheptanedioate => L-Lysine. meso-2,6-Diaminoheptanedioate <=> L-Lysine + CO2 (R00451, EC 4.1.1.20). Catalysed by diaminopimelate decarboxylase: Lbuc_1988.

[Reaction sequence 2 (genes listed for only part of it)]
1) L-Aspartate => 4-Phospho-L-aspartate. Reaction R00480 (Lbuc_1989, Lbuc_2304), as in step 1 of reaction sequence 1.
2) 4-Phospho-L-aspartate => L-Aspartate 4-semialdehyde. Reaction R02291 (Lbuc_1982), as in step 2 of reaction sequence 1.
3) L-Aspartate 4-semialdehyde => (2S,4S)-4-Hydroxy-2,3,4,5-tetrahydrodipicolinate. Reaction R10147 (Lbuc_1985), as in step 3 of reaction sequence 1.
4) (2S,4S)-4-Hydroxy-2,3,4,5-tetrahydrodipicolinate => 2,3,4,5-Tetrahydrodipicolinate. Reaction R04198 (Lbuc_1984), as in step 4 of reaction sequence 1. Alternatively: Reaction R04199 (Lbuc_1984), as in step 4 of reaction sequence 1.
5) 2,3,4,5-Tetrahydrodipicolinate => N-Succinyl-2-L-amino-6-oxoheptanedioate. Reaction R04365. No gene is listed for this step.
6) N-Succinyl-2-L-amino-6-oxoheptanedioate <=> N-Succinyl-LL-2,6-diaminoheptanedioate. N-Succinyl-LL-2,6-diaminoheptanedioate + 2-Oxoglutarate <=> N-Succinyl-2-L-amino-6-oxoheptanedioate + L-Glutamate (R04475, EC 2.6.1.17). Catalysed by acetylornithine/N-succinyldiaminopimelate aminotransferase: Lbuc_1769.
7) N-Succinyl-LL-2,6-diaminoheptanedioate => LL-2,6-Diaminoheptanedioate. N-Succinyl-LL-2,6-diaminoheptanedioate + H2O <=> Succinate + LL-2,6-Diaminoheptanedioate (R02734, EC 3.5.1.18). Catalysed by succinyl-diaminopimelate desuccinylase: Lbuc_1886, Lbuc_1929.
8) LL-2,6-Diaminoheptanedioate <=> meso-2,6-Diaminoheptanedioate. Reaction R02735 (Lbuc_1990), as in step 8 of reaction sequence 1.
9) meso-2,6-Diaminoheptanedioate => L-Lysine. Reaction R00451 (Lbuc_1988), as in step 9 of reaction sequence 1.

[Further reactions]
2-Oxoadipate <=> L-2-Aminoadipate. L-2-Aminoadipate + 2-Oxoglutarate <=> 2-Oxoadipate + L-Glutamate (R01939, EC 2.6.1.39). Catalysed by 2-aminoadipate transaminase: Lbuc_2297.
meso-2,6-Diaminoheptanedioate => UDP-N-acetylmuramoyl-L-alanyl-gamma-D-glutamyl-meso-2,6-diaminopimelate. ATP + UDP-N-acetylmuramoyl-L-alanyl-D-glutamate + meso-2,6-Diaminoheptanedioate <=> ADP + Orthophosphate + UDP-N-acetylmuramoyl-L-alanyl-gamma-D-glutamyl-meso-2,6-diaminopimelate (R02788, EC 6.3.2.13). Catalysed by UDP-N-acetylmuramoyl-L-alanyl-D-glutamate--2,6-diaminopimelate ligase: Lbuc_1240.
UDP-N-acetylmuramoyl-L-alanyl-gamma-D-glutamyl-meso-2,6-diaminopimelate => UDP-N-acetylmuramoyl-L-alanyl-D-glutamyl-6-carboxy-L-lysyl-D-alanyl-D-alanine. ATP + UDP-N-acetylmuramoyl-L-alanyl-gamma-D-glutamyl-meso-2,6-diaminopimelate + D-Alanyl-D-alanine <=> ADP + Orthophosphate + UDP-N-acetylmuramoyl-L-alanyl-D-glutamyl-6-carboxy-L-lysyl-D-alanyl-D-alanine (R04617, EC 6.3.2.10). Catalysed by UDP-N-acetylmuramoyl-tripeptide--D-alanyl-D-alanine ligase: Lbuc_1578.
L-Homoserine <=> L-Aspartate 4-semialdehyde. L-Homoserine + NAD+ <=> L-Aspartate 4-semialdehyde + NADH + H+ (R01773, EC 1.1.1.3). Catalysed by homoserine dehydrogenase: Lbuc_2305.
L-Homoserine <=> L-Aspartate 4-semialdehyde. L-Homoserine + NADP+ <=> L-Aspartate 4-semialdehyde + NADPH + H+ (R01775, EC 1.1.1.3). Catalysed by homoserine dehydrogenase: Lbuc_2305.

Name of this pathway: Lysine biosynthesis - Lentilactobacillus buchneri NRRL B-30929
KEGG pathway lbh00300
Class: Metabolism > Amino acid metabolism

[Modules complete in this genome]
Lysine biosynthesis, acetyl-DAP pathway, aspartate => lysine (M00525)
